AGORA2 Acinetobacter baumannii ZWS1122: Cholesterol metabolism
Organism: Acinetobacter baumannii ZWS1122
3 reactions and 2 genes.

- Dimethylallyl diphosphate + Isopentenyl diphosphate -> Geranyl diphosphate + Diphosphate in the cytosol. Dimethylallyltranstransferase (EC 2.5.1.1), encoded by B825_RS33840 and unknown genes. Rhea 22411; KEGG R01658; MetaNetX MNXR97512.
- Geranyl diphosphate + Isopentenyl diphosphate -> Farnesyl diphosphate + Diphosphate in the cytosol. Geranyltranstransferase (EC 2.5.1.10), encoded by unknown genes and B825_RS33840. Rhea 19364; KEGG R02003; MetaNetX MNXR99634.
- Farnesyl diphosphate + Isopentenyl diphosphate -> Diphosphate + trans,trans,cis-Geranylgeranyl diphosphate in the cytosol. Farnesyltranstransferase (Trans, Trans, Cis-Geranylgeranyl Diphosphate-Generating) (EC 2.5.1.-), encoded by B825_RS30415. MetaNetX MNXR99666.

Genes: B825_RS33840, B825_RS30415